Pathway: Fatty acid metabolism - Bifidobacterium breve S27
KEGG pathway bbrs01212
Organism: Bifidobacterium breve S27 (Prokaryotes > Bacteria > Actinomycetota > Bifidobacterium)
Genes are placed on KEGG's reference pathway by orthology. The organism may not use every step.
Class: Pathway map

Fatty acid biosynthesis, elongation (module M00083, complete in this genome)
1) Acetyl-[acyl-carrier protein] + Malonyl-[acyl-carrier protein] => Acetoacetyl-[acp]. Acetyl-[acyl-carrier protein] + Malonyl-[acyl-carrier protein] <=> Acetoacetyl-[acp] + CO2 + Acyl-carrier protein (R04355, EC 2.3.1.-). Catalysed by fatty acid synthase, bacteria type: fas (BS27_1711).
2) Acetoacetyl-[acp] => (3R)-3-Hydroxybutanoyl-[acyl-carrier protein]. (3R)-3-Hydroxybutanoyl-[acyl-carrier protein] + NADP+ <=> Acetoacetyl-[acp] + NADPH + H+ (R04533, EC 1.1.1.100, 2.3.1.-). Catalysed by 3-oxoacyl-[acyl-carrier protein] reductase: fabG (BS27_0144); fatty acid synthase, bacteria type: fas.
3) (3R)-3-Hydroxybutanoyl-[acyl-carrier protein] => But-2-enoyl-[acyl-carrier protein]. (3R)-3-Hydroxybutanoyl-[acyl-carrier protein] <=> But-2-enoyl-[acyl-carrier protein] + H2O (R04428, EC 2.3.1.-). Catalysed by fatty acid synthase, bacteria type: fas.
4) But-2-enoyl-[acyl-carrier protein] => Butyryl-[acp]. Butyryl-[acp] + NAD+ <=> But-2-enoyl-[acyl-carrier protein] + NADH + H+ (R04429, EC 2.3.1.-). Catalysed by fatty acid synthase, bacteria type: fas.
5) Butyryl-[acp] + Malonyl-[acyl-carrier protein] => 3-Oxohexanoyl-[acp]. Butyryl-[acp] + Malonyl-[acyl-carrier protein] <=> 3-Oxohexanoyl-[acp] + CO2 + Acyl-carrier protein (R04952, EC 2.3.1.-). Catalysed by fatty acid synthase, bacteria type: fas.
6) 3-Oxohexanoyl-[acp] => (3R)-3-Hydroxyhexanoyl-[acyl-carrier protein]. (3R)-3-Hydroxyhexanoyl-[acyl-carrier protein] + NADP+ <=> 3-Oxohexanoyl-[acp] + NADPH + H+ (R04953, EC 1.1.1.100, 2.3.1.-). Catalysed by 3-oxoacyl-[acyl-carrier protein] reductase: fabG; fatty acid synthase, bacteria type: fas.
7) (3R)-3-Hydroxyhexanoyl-[acyl-carrier protein] => trans-Hex-2-enoyl-[acp]. (3R)-3-Hydroxyhexanoyl-[acyl-carrier protein] <=> trans-Hex-2-enoyl-[acp] + H2O (R04954, EC 2.3.1.-). Catalysed by fatty acid synthase, bacteria type: fas.
8) trans-Hex-2-enoyl-[acp] => Hexanoyl-[acp]. Hexanoyl-[acp] + NAD+ <=> trans-Hex-2-enoyl-[acp] + NADH + H+ (R04955, EC 2.3.1.-). Catalysed by fatty acid synthase, bacteria type: fas.
9) Hexanoyl-[acp] + Malonyl-[acyl-carrier protein] => 3-Oxooctanoyl-[acp]. Hexanoyl-[acp] + Malonyl-[acyl-carrier protein] <=> 3-Oxooctanoyl-[acp] + CO2 + Acyl-carrier protein (R04957, EC 2.3.1.-). Catalysed by fatty acid synthase, bacteria type: fas.
10) 3-Oxooctanoyl-[acp] => (3R)-3-Hydroxyoctanoyl-[acyl-carrier protein]. (3R)-3-Hydroxyoctanoyl-[acyl-carrier protein] + NADP+ <=> 3-Oxooctanoyl-[acp] + NADPH + H+ (R04536, EC 1.1.1.100, 2.3.1.-). Catalysed by 3-oxoacyl-[acyl-carrier protein] reductase: fabG; fatty acid synthase, bacteria type: fas.
11) (3R)-3-Hydroxyoctanoyl-[acyl-carrier protein] => trans-Oct-2-enoyl-[acp]. (3R)-3-Hydroxyoctanoyl-[acyl-carrier protein] <=> trans-Oct-2-enoyl-[acp] + H2O (R04537, EC 2.3.1.-). Catalysed by fatty acid synthase, bacteria type: fas.
12) trans-Oct-2-enoyl-[acp] => Octanoyl-[acp]. Octanoyl-[acp] + NAD+ <=> trans-Oct-2-enoyl-[acp] + NADH + H+ (R04958, EC 2.3.1.-). Catalysed by fatty acid synthase, bacteria type: fas.
13) Octanoyl-[acp] + Malonyl-[acyl-carrier protein] => 3-Oxodecanoyl-[acp]. Octanoyl-[acp] + Malonyl-[acyl-carrier protein] <=> 3-Oxodecanoyl-[acp] + CO2 + Acyl-carrier protein (R04960, EC 2.3.1.-). Catalysed by fatty acid synthase, bacteria type: fas.
14) 3-Oxodecanoyl-[acp] => (3R)-3-Hydroxydecanoyl-[acyl-carrier protein]. (3R)-3-Hydroxydecanoyl-[acyl-carrier protein] + NADP+ <=> 3-Oxodecanoyl-[acp] + NADPH (R04534, EC 1.1.1.100, 2.3.1.-). Catalysed by 3-oxoacyl-[acyl-carrier protein] reductase: fabG; fatty acid synthase, bacteria type: fas.
15) (3R)-3-Hydroxydecanoyl-[acyl-carrier protein] => trans-Dec-2-enoyl-[acp]. (3R)-3-Hydroxydecanoyl-[acyl-carrier protein] <=> trans-Dec-2-enoyl-[acp] + H2O (R04535, EC 2.3.1.-). Catalysed by fatty acid synthase, bacteria type: fas.
16) trans-Dec-2-enoyl-[acp] => Decanoyl-[acp]. Decanoyl-[acp] + NAD+ <=> trans-Dec-2-enoyl-[acp] + NADH + H+ (R04961, EC 2.3.1.-). Catalysed by fatty acid synthase, bacteria type: fas.
17) Decanoyl-[acp] + Malonyl-[acyl-carrier protein] => 3-Oxododecanoyl-[acp]. Decanoyl-[acp] + Malonyl-[acyl-carrier protein] <=> 3-Oxododecanoyl-[acp] + CO2 + Acyl-carrier protein (R04963, EC 2.3.1.-). Catalysed by fatty acid synthase, bacteria type: fas.
18) 3-Oxododecanoyl-[acp] => (3R)-3-Hydroxydodecanoyl-[acyl-carrier protein]. (3R)-3-Hydroxydodecanoyl-[acyl-carrier protein] + NADP+ <=> 3-Oxododecanoyl-[acp] + NADPH + H+ (R04964, EC 1.1.1.100, 2.3.1.-). Catalysed by 3-oxoacyl-[acyl-carrier protein] reductase: fabG; fatty acid synthase, bacteria type: fas.
19) (3R)-3-Hydroxydodecanoyl-[acyl-carrier protein] => trans-Dodec-2-enoyl-[acp]. (3R)-3-Hydroxydodecanoyl-[acyl-carrier protein] <=> trans-Dodec-2-enoyl-[acp] + H2O (R04965, EC 2.3.1.-). Catalysed by fatty acid synthase, bacteria type: fas.
20) trans-Dodec-2-enoyl-[acp] => Dodecanoyl-[acyl-carrier protein]. Dodecanoyl-[acyl-carrier protein] + NAD+ <=> trans-Dodec-2-enoyl-[acp] + NADH + H+ (R04724, EC 2.3.1.-). Catalysed by fatty acid synthase, bacteria type: fas.
21) Dodecanoyl-[acyl-carrier protein] + Malonyl-[acyl-carrier protein] => 3-Oxotetradecanoyl-[acp]. Dodecanoyl-[acyl-carrier protein] + Malonyl-[acyl-carrier protein] <=> 3-Oxotetradecanoyl-[acp] + CO2 + Acyl-carrier protein (R04726, EC 2.3.1.-). Catalysed by fatty acid synthase, bacteria type: fas.
22) 3-Oxotetradecanoyl-[acp] => (3R)-3-Hydroxytetradecanoyl-[acyl-carrier protein]. (3R)-3-Hydroxytetradecanoyl-[acyl-carrier protein] + NADP+ <=> 3-Oxotetradecanoyl-[acp] + NADPH + H+ (R04566, EC 1.1.1.100, 2.3.1.-). Catalysed by 3-oxoacyl-[acyl-carrier protein] reductase: fabG; fatty acid synthase, bacteria type: fas.
23) (3R)-3-Hydroxytetradecanoyl-[acyl-carrier protein] => trans-Tetradec-2-enoyl-[acp]. (3R)-3-Hydroxytetradecanoyl-[acyl-carrier protein] <=> trans-Tetradec-2-enoyl-[acp] + H2O (R04568, EC 2.3.1.-). Catalysed by fatty acid synthase, bacteria type: fas.
24) trans-Tetradec-2-enoyl-[acp] => Tetradecanoyl-[acp]. Tetradecanoyl-[acp] + NAD+ <=> trans-Tetradec-2-enoyl-[acp] + NADH + H+ (R04966, EC 2.3.1.-). Catalysed by fatty acid synthase, bacteria type: fas.
25) Tetradecanoyl-[acp] + Malonyl-[acyl-carrier protein] => 3-Oxohexadecanoyl-[acp]. Tetradecanoyl-[acp] + Malonyl-[acyl-carrier protein] <=> 3-Oxohexadecanoyl-[acp] + CO2 + Acyl-carrier protein (R04968, EC 2.3.1.-). Catalysed by fatty acid synthase, bacteria type: fas.
26) 3-Oxohexadecanoyl-[acp] => (3R)-3-Hydroxypalmitoyl-[acyl-carrier protein]. (3R)-3-Hydroxypalmitoyl-[acyl-carrier protein] + NADP+ <=> 3-Oxohexadecanoyl-[acp] + NADPH + H+ (R04543, EC 1.1.1.100, 2.3.1.-). Catalysed by 3-oxoacyl-[acyl-carrier protein] reductase: fabG; fatty acid synthase, bacteria type: fas.
27) (3R)-3-Hydroxypalmitoyl-[acyl-carrier protein] => trans-Hexadec-2-enoyl-[acp]. (3R)-3-Hydroxypalmitoyl-[acyl-carrier protein] <=> trans-Hexadec-2-enoyl-[acp] + H2O (R04544, EC 2.3.1.-). Catalysed by fatty acid synthase, bacteria type: fas.
28) trans-Hexadec-2-enoyl-[acp] => Hexadecanoyl-[acp]. Hexadecanoyl-[acp] + NAD+ <=> trans-Hexadec-2-enoyl-[acp] + NADH + H+ (R04969, EC 2.3.1.-). Catalysed by fatty acid synthase, bacteria type: fas.

Fatty acid biosynthesis, initiation (module M00082, partly present)
1) Acetyl-CoA => Malonyl-CoA. ATP + Acetyl-CoA + HCO3- <=> ADP + Orthophosphate + Malonyl-CoA (R00742, EC 6.4.1.2). Catalysed by acetyl-CoA/propionyl-CoA/long-chain acyl-CoA carboxylase, biotin carboxylase, biotin carboxyl carrier protein: accC (BS27_1714).
2) Malonyl-CoA => Malonyl-[acyl-carrier protein]. Malonyl-CoA + Acyl-carrier protein <=> CoA + Malonyl-[acyl-carrier protein] (R01626, EC 2.3.1.-). Catalysed by fatty acid synthase, bacteria type: fas.
3) From the substrate of step 1: Acetyl-CoA => Acetyl-[acyl-carrier protein]. Acetyl-CoA + Acyl-carrier protein <=> CoA + Acetyl-[acyl-carrier protein] (R01624, EC 2.3.1.-). Catalysed by fatty acid synthase, bacteria type: fas.
4) Acetyl-[acyl-carrier protein] + Malonyl-[acyl-carrier protein] => Acetoacetyl-[acp]. Reaction R04355 (fas), as in step 1 of module M00083.

Further reactions
- Hexadecanoic acid => Palmitoyl-CoA. ATP + Hexadecanoic acid + CoA <=> AMP + Palmitoyl-CoA + Diphosphate (R01280, EC 6.2.1.3). Catalysed by long-chain-fatty-acid---CoA ligase: fadD1 (BS27_0416), fadD2 (BS27_0928), fadD3 (BS27_1084), BS27_1475.
- Hexadecanoyl-[acp] => 3-Oxostearoyl-[acp]. Hexadecanoyl-[acp] + Malonyl-[acyl-carrier protein] <=> 3-Oxostearoyl-[acp] + Acyl-carrier protein + CO2 (R07762, EC 2.3.1.-). Catalysed by fatty acid synthase, bacteria type: fas.
- 3-Oxostearoyl-[acp] => (3R)-3-Hydroxyoctadecanoyl-[acyl-carrier protein]. 3-Oxostearoyl-[acp] + NADPH + H+ <=> (3R)-3-Hydroxyoctadecanoyl-[acyl-carrier protein] + NADP+ (R07763, EC 1.1.1.100, 2.3.1.-). Catalysed by 3-oxoacyl-[acyl-carrier protein] reductase: fabG; fatty acid synthase, bacteria type: fas.
- (3R)-3-Hydroxyoctadecanoyl-[acyl-carrier protein] => (2E)-Octadecenoyl-[acp]. (3R)-3-Hydroxyoctadecanoyl-[acyl-carrier protein] <=> (2E)-Octadecenoyl-[acp] + H2O (R07764, EC 2.3.1.-). Catalysed by fatty acid synthase, bacteria type: fas.
- (2E)-Octadecenoyl-[acp] => Octadecanoyl-[acyl-carrier protein]. (2E)-Octadecenoyl-[acp] + NADH + H+ <=> Octadecanoyl-[acyl-carrier protein] + NAD+ (R07765, EC 2.3.1.-). Catalysed by fatty acid synthase, bacteria type: fas.
- Hexadecanoyl-[acp] => Palmitoyl-CoA. Hexadecanoyl-[acp] + CoA <=> Palmitoyl-CoA + Acyl-carrier protein (R10700, EC 2.3.1.-). Catalysed by fatty acid synthase, bacteria type: fas.

Modules complete in this genome
- beta-Oxidation, acyl-CoA synthesis (M00086)
- Fatty acid biosynthesis, elongation (M00083)
